S1SBMLmodel (MolecularBioinformatics/NAD-GSMM): Boundary conditions - core
Organism: Homo sapiens
10 reactions.

1. L LACt2r L-lactate reversible transport via proton symport (L_LACt2r)
   <-> H + (S)-Lactate  (unknownCompartment1)

2. BHBt (R)-3-Hydroxybutanoate transport via H+ symport (BHBt)
   -> (R)-3-Hydroxybutanoate + H  (unknownCompartment1)

3. ACACt2 acetoacetate transport via proton symport (ACACt2)
   -> Acetoacetate + H  (unknownCompartment1)

Boundary reactions, unknownCompartment1, leaves the system: Biomass.

Boundary reactions, unknownCompartment1, enters the system: Oxygen.

Boundary reactions, unknownCompartment1, both ways: CO2; HCO3-; D-Glucose; Hexadecanoic acid.

Boundary reactions, unknownCompartment2, leaves the system: Hexadecanoic acid.